Pathway: Biosynthesis of siderophore group nonribosomal peptides - Agrobacterium sp. 13-2099-1-2
KEGG pathway agrz01053
Organism: Agrobacterium sp. 13-2099-1-2 (Prokaryotes > Bacteria > Alphaproteobacteria > Agrobacterium)
Projected from a reference pathway through KEGG orthologs, so not all of it need apply to this organism.
Class: Metabolism > Metabolism of terpenoids and polyketides

## Reactions
* 2,3-Dihydroxybenzoate => Enterochelin. 6 ATP + 3 2,3-Dihydroxybenzoate + 3 L-Serine <=> Enterochelin + 6 AMP + 6 Diphosphate (R07644, EC 6.3.2.14). Catalysed by 2,3-dihydroxybenzoate---[aryl-carrier protein] ligase: A6U84_20350.
